One subsystem of Gut microbiome atlas model msp_0801, a genome-scale metabolic model of Sutterella parvirubra (metagenomic species pangenome msp_0801): 7 reactions.
The model file names no subsystems; reactions are grouped by the subsystem or pathway that their identifiers have in BiGG, VMH, KEGG or MetaCyc, so a group may be only a fragment of its pathway.

- H2O + NAD + 3-Oxo-2-methylpropanoate => NADH + 2 H+ + Methylmalonate in the cytosol. (S)-Methylmalonate semialdehyde:NAD+ oxidoreductase (EC 1.2.1.3), no gene assigned.
- 3-Hydroxyisovaleryl-CoA => H2O + Dimethylacryloyl-CoA in the cytosol. 3-Hydroxyisopentyl-CoA hydro-lyase (EC 4.2.1.17), no gene assigned.
- 2-methyl-3-hydroxy-butyryl-CoA <=> H2O + Tiglyl-CoA in the cytosol. (2S,3S)-3-Hydroxy-2-methylbutanoyl-CoA hydro-liase (EC 4.2.1.17), no gene assigned.
- H2O + Methacrylyl-CoA <=> (S)-3-Hydroxyisobutyryl-CoA in the cytosol. (S)-3-Hydroxyisobutyryl-CoA hydro-lyase (EC 4.2.1.17), no gene assigned.
- CoA + 3-Methyl-2-oxobutanoate + 2 Oxidizedferredoxin <=> CO2 + H+ + Isobutyryl-CoA + 2 Reducedferredoxin in the cytosol. 3-methyl-2-oxobutanoate:ferredoxin oxidoreductase(decarboxylating (EC 1.2.7.7), no gene assigned.
- CoA + 3MOP + 2 Oxidizedferredoxin <=> CO2 + H+ + 2-Methylbutyryl-CoA + 2 Reducedferredoxin in the cytosol. (S)-3-methyl-2-oxopentanoate:ferredoxin oxidoreductase(decarboxylating (EC 1.2.7.7), no gene assigned.
- CoA + 4MOP + 2 Oxidizedferredoxin <=> CO2 + H+ + Isovaleryl-CoA + 2 Reducedferredoxin in the cytosol. 4-methyl-2-oxopentanoate:ferredoxin oxidoreductase (decarboxylating (EC 1.2.7.7), no gene assigned.

Subsystem: Valine, leucine and isoleucine degradation